1262946.0 (lanl/friendlyNets): Ubiquinone and other terpenoid-quinone biosynthesis
Organism: Roseburia sp. CAG:380
12 reactions and 4 genes.
The model file names no subsystems; reactions are grouped by the subsystem or pathway that their identifiers have in BiGG, VMH, KEGG or MetaCyc, so a group may be only a fragment of its pathway.

1. L-Tyrosine:2-oxoglutarate aminotransferase (rxn00527_c0), EC 2.6.1.1, 2.6.1.5, 2.6.1.57
   L-Tyrosine + 2-Oxoglutarate <=> L-Glutamate + p-hydroxyphenylpyruvate  (cytosol)
   Genes: CDC94839.1 or CDC96271.1 or CDC94839.1 or CDC93988.1 or CDC94838.1 or CDC94839.1

2. chorismate pyruvate-lyase (4-hydroxybenzoate-forming) (rxn00966_c0), EC 4.1.3.40
   Chorismate => 4-Hydroxybenzoate + Pyruvate  (cytosol)

3. all-trans-octaprenyl-diphosphate:4-hydroxybenzoate 3-octaprenyltransferase (rxn03893_c0), EC 2.5.1.-, 2.5.1.39
   4-Hydroxybenzoate + Farnesylfarnesylgeraniol => 3-Octaprenyl-4-hydroxybenzoate + PPi + H+  (cytosol)

4. Chorismate hydroxymutase (rxn01258_c0), EC 5.4.4.2, 5.4.99.6
   Chorismate => Isochorismate  (cytosol)

5. 2-succinyl-5-enolpyruvyl-6-hydroxy-3-cyclohexene-1-carboxylate synthase (rxn11702_c0), EC 2.2.1.9
   2-Oxoglutarate + H+ + Isochorismate => CO2 + 2-Succinyl-5-enolpyruvyl-6-hydroxy-3-cyclohexene-1-carboxylate  (cytosol)

6. 2-succinyl-6-hydroxy-2,4-cyclohexadiene-1-carboxylate synthase (rxn11703_c0), EC 4.2.99.20
   2-Succinyl-5-enolpyruvyl-6-hydroxy-3-cyclohexene-1-carboxylate => SHCHC + Pyruvate  (cytosol)

7. (1R,6R)-6-hydroxy-2-succinylcyclohexa-2,4-diene-1-carboxylate hydrolyase (2-succinylbenzoate-forming) (rxn02832_c0), EC 4.2.1.113
   SHCHC => H2O + Succinylbenzoate  (cytosol)

8. O-Succinylbenzoate:CoA ligase (AMP-forming) (rxn02831_c0), EC 6.2.1.26
   Succinylbenzoate + ATP + CoA => PPi + AMP + H+ + Succinylbenzoyl-CoA  (cytosol)

9. rxn03396 (rxn03396_c0), EC 1.14.13.-
   2-Octaprenyl-6-methoxyphenol + NADPH + O2 => H2O + NADP + H+ + 2-Octaprenyl-6-methoxy-1,4-benzoquinone  (cytosol)

10. rxn03397_c0, EC 2.1.1.201
   2-Octaprenyl-6-methoxy-1,4-benzoquinone + S-Adenosyl-L-methionine => 2-Octaprenyl-3-methyl-6-methoxy-1,4-benzoquinone + S-Adenosyl-homocysteine + H+  (cytosol)

11. 2-Octaprenyl-3-methyl-6-methoxy-1,4-benzoquinone ,NADPH2:oxygen oxidoreductase (rxn04139_c0), EC 1.14.13.-
   NADPH + O2 + H+ + 2-Octaprenyl-3-methyl-6-methoxy-1,4-benzoquinone => H2O + NADP + 2-Octaprenyl-3-methyl-5-hydroxy-6-methoxy-1,4-benzoquinone  (cytosol)

12. 3-demethylubiquinone-9 3-o-methyltransferase (rxn11946_c0), EC 2.1.1.64
   2-Octaprenyl-3-methyl-5-hydroxy-6-methoxy-1,4-benzoquinone + S-Adenosyl-L-methionine => S-Adenosyl-homocysteine + H+ + Ubiquinone-8  (cytosol)

Genes: CDC94839.1, CDC96271.1, CDC93988.1, CDC94838.1